One subsystem of Reduced_model_CF_ZeLa_P8_Bio148 (LewisLabUCSD/iCHO3K), a genome-scale metabolic model of an organism or community that the file does not name: 13 reactions and 14 genes.

reaction | equation | compartment | EC | gene rule | PMID
5-Aminolevulinate mitochondrial transport | 5-amino-4-oxopentanoate [cytosol] <-> 5-amino-4-oxopentanoate [mitochondrion] | several | - | Slc25a38 | -
Fe(III) reduction (ascorbate) | l-ascorbate + 2 iron (fe3+) -> 2 proton + dehydroascorbate + 2 iron (fe2+) | extracellular space | - | LOC100767807 | -
Heme oxygenase 1 | 5 proton + 3 o2 + 3 nicotinamide adenine dinucleotide phosphate - reduced + protoheme c34h30fen4o4 -> 3 h2o + 3 nicotinamide adenine dinucleotide phosphate + carbon monoxide + biliverdin cytosol + iron (fe2+) | cytosol | 1.14.99.3 | Hmox1 or Hmox2 | -
Nad(p)h biliverdin reductase | proton + nicotinamide adenine dinucleotide phosphate - reduced + biliverdin cytosol -> nicotinamide adenine dinucleotide phosphate + bilirubin cytosol | cytosol | 1.3.1.24 | Blvrb or Blvra | -
Nadh biliverdin reductase | proton + nicotinamide adenine dinucleotide - reduced + biliverdin cytosol -> nicotinamide adenine dinucleotide + bilirubin cytosol | cytosol | 1.3.1.24 | Blvrb or Blvra | -
porphobilinogen synthase | 2 5-amino-4-oxopentanoate -> proton + 2 h2o + porphobilinogen | cytosol | 4.2.1.24 | Alad | -
hydroxymethylbilane synthase | h2o + 4 porphobilinogen -> 4 ammonium + hydroxymethylbilane | cytosol | 2.5.1.61, 4.3.1.8 | Hmbs | -
uroporphyrinogen-III synthase | hydroxymethylbilane -> h2o + uroporphyrinogen iii | cytosol | 4.2.1.75 | Uros | -
uroporphyrinogen decarboxylase (uroporphyrinogen III) | 4 proton + uroporphyrinogen iii -> 4 co2 + coproporphyrinogen iii | cytosol | 4.1.1.37 | Urod | -
coproporphyrinogen oxidase (O2 required) | 2 proton + o2 + coproporphyrinogen iii -> 2 h2o + 2 co2 + protoporphyrinogen ix | cytosol | 1.3.3.3 | Cpox | -
protoporphyrinogen IX mitochondrial transport | protoporphyrinogen ix [cytosol] <-> protoporphyrinogen ix [mitochondrion] | several | - | Tmem14c | -
protoporphyrinogen oxidase, mitochondrial | 3 o2 + 2 protoporphyrinogen ix -> 6 h2o + 2 protoporphyrin | mitochondrion | 1.3.3.4 | Ppox | -
Ferrochelatase, mitochondrial | iron (fe2+) + protoporphyrin -> 2 proton + protoheme c34h30fen4o4 | mitochondrion | 4.99.1.1 | Fech | -

Genes: Slc25a38, Blvrb, Blvra, Cpox, Fech, LOC100767807, Hmbs, Hmox1, Hmox2, Alad, Tmem14c, Ppox, Uros, Urod

Subsystem: PORPHYRIN METABOLISM